One subsystem of iECH74115_1262 (pascalaldo/bigg_models_data), a genome-scale metabolic model of an organism or community that the file does not name: 246 reactions and 24 genes (part 2 of 2).

124. 2-acyl-glycerophospho-ethanolamine acyltransferase (n-C18:1)
   octadecenoate (n-C18:1) + 2-Acyl-sn-glycero-3-phosphoethanolamine (n-C18:1) + ATP → Diphosphate + AMP + phosphatidylethanolamine (dioctadec-11-enoyl, n-C18:1)  (cytosol)
   Genes: ECH74115_4103

125. 2-acyl-glycerophospho-glycerol acyltransferase (n-C18:1)
   octadecenoate (n-C18:1) + 2-Acyl-sn-glycero-3-phosphoglycerol (n-C18:1) + ATP → Phosphatidylglycerol (dioctadec-11-enoyl, n-C18:1) + Diphosphate + AMP  (cytosol)
   Genes: ECH74115_4103

126. aldose reductase (acetol)
   Acetol + NADH + H+ → NAD+ + (R)-Propane-1,2-diol  (cytosol)
   Genes: ECH74115_5406

127. Glycerophosphodiester phosphodiesterase (Glycerophosphocholine), EC 3.1.4.2, 3.1.4.46
   sn-Glycero-3-phosphocholine + H2O → Choline + Glycerol 3-phosphate + H+  (cytosol)
   Genes: ECH74115_4762

128. Glycerophosphodiester phosphodiesterase (Glycerophosphocholine), EC 3.1.4.2, 3.1.4.46
   sn-Glycero-3-phosphocholine + H2O → Choline + Glycerol 3-phosphate + H+  (periplasm)
   Genes: ECH74115_3376

129. Glycerophosphodiester phosphodiesterase (Glycerophosphoserine), EC 3.1.4.46
   Glycerophosphoserine + H2O → L-Serine + Glycerol 3-phosphate + H+  (cytosol)
   Genes: ECH74115_4762

130. Glycerophosphodiester phosphodiesterase (Glycerophosphoserine), EC 3.1.4.46
   Glycerophosphoserine + H2O → Glycerol 3-phosphate + H+ + L-Serine  (periplasm)
   Genes: ECH74115_3376

131. Glycerophosphodiester phosphodiesterase (Glycerophosphoinositol), EC 3.1.4.44
   sn-Glycero-3-phospho-1-inositol + H2O → myo-Inositol + Glycerol 3-phosphate + H+  (cytosol)
   Genes: ECH74115_4762

132. Glycerophosphodiester phosphodiesterase (Glycerophosphoinositol), EC 3.1.4.44
   H2O + sn-Glycero-3-phospho-1-inositol → Glycerol 3-phosphate + H+ + myo-Inositol  (periplasm)
   Genes: ECH74115_3376

133. Lysophospholipase L2 (2-acylglycerophosphotidate, n-C12:0), EC 3.1.1.5
   2-dodecanoyl-sn-glycerol 3-phosphate + H2O → Dodecanoate (n-C12:0) + Glycerol 3-phosphate + 2 H+  (cytosol)
   Genes: ECH74115_5266

134. Lysophospholipase L2 (2-acylglycerophosphotidate, n-C14:0), EC 3.1.1.5
   2-tetradecanoyl-sn-glycerol 3-phosphate + H2O → Glycerol 3-phosphate + 2 H+ + tetradecanoate (n-C14:0)  (cytosol)
   Genes: ECH74115_5266

135. Lysophospholipase L2 (2-acylglycerophosphotidate, n-C14:1), EC 3.1.1.5
   2-tetradec-7-enoyl-sn-glycerol 3-phosphate + H2O → tetradecenoate (n-C14:1) + Glycerol 3-phosphate + 2 H+  (cytosol)
   Genes: ECH74115_5266

136. Lysophospholipase L2 (2-acylglycerophosphotidate, n-C16:0), EC 3.1.1.5
   2-hexadecanoyl-sn-glycerol 3-phosphate + H2O → Glycerol 3-phosphate + 2 H+ + Hexadecanoate (n-C16:0)  (cytosol)
   Genes: ECH74115_5266

137. Lysophospholipase L2 (2-acylglycerophosphotidate, n-C16:1)
   2-hexadec-9-enoyl-sn-glycerol 3-phosphate + H2O → 2 H+ + Glycerol 3-phosphate + Hexadecenoate (n-C16:1)  (cytosol)
   Genes: ECH74115_5266

138. Lysophospholipase L2 (2-acylglycerophosphotidate, n-C18:0), EC 3.1.1.5
   2-octadecanoyl-sn-glycerol 3-phosphate + H2O → octadecanoate (n-C18:0) + Glycerol 3-phosphate + 2 H+  (cytosol)
   Genes: ECH74115_5266

139. Lysophospholipase L2 (2-acylglycerophosphotidate, n-C18:1)
   2-octadec-11-enoyl-sn-glycerol 3-phosphate + H2O → octadecenoate (n-C18:1) + Glycerol 3-phosphate + 2 H+  (cytosol)
   Genes: ECH74115_5266

140. Lysophospholipase L2 (2-acylglycerophosphoethanolamine, n-C12:0)
   2-Acyl-sn-glycero-3-phosphoethanolamine (n-C12:0) + H2O → Dodecanoate (n-C12:0) + sn-Glycero-3-phosphoethanolamine + H+  (cytosol)
   Genes: ECH74115_5266

141. Lysophospholipase L2 (2-acylglycerophosphoethanolamine, n-C14:0)
   2-Acyl-sn-glycero-3-phosphoethanolamine (n-C14:0) + H2O → sn-Glycero-3-phosphoethanolamine + H+ + tetradecanoate (n-C14:0)  (cytosol)
   Genes: ECH74115_5266

142. Lysophospholipase L2 (2-acylglycerophosphoethanolamine, n-C14:1)
   2-Acyl-sn-glycero-3-phosphoethanolamine (n-C14:1) + H2O → sn-Glycero-3-phosphoethanolamine + tetradecenoate (n-C14:1) + H+  (cytosol)
   Genes: ECH74115_5266

143. Lysophospholipase L2 (2-acylglycerophosphoethanolamine, n-C16:0), EC 3.1.1.5
   2-Acyl-sn-glycero-3-phosphoethanolamine (n-C16:0) + H2O → sn-Glycero-3-phosphoethanolamine + H+ + Hexadecanoate (n-C16:0)  (cytosol)
   Genes: ECH74115_5266

144. Lysophospholipase L2 (2-acylglycerophosphoethanolamine, n-C16:1)
   2-Acyl-sn-glycero-3-phosphoethanolamine (n-C16:1) + H2O → sn-Glycero-3-phosphoethanolamine + H+ + Hexadecenoate (n-C16:1)  (cytosol)
   Genes: ECH74115_5266

145. Lysophospholipase L2 (2-acylglycerophosphoethanolamine, n-C18:0), EC 3.1.1.5
   2-Acyl-sn-glycero-3-phosphoethanolamine (n-C18:0) + H2O → octadecanoate (n-C18:0) + sn-Glycero-3-phosphoethanolamine + H+  (cytosol)
   Genes: ECH74115_5266

146. Lysophospholipase L2 (2-acylglycerophosphoethanolamine, n-C18:1)
   2-Acyl-sn-glycero-3-phosphoethanolamine (n-C18:1) + H2O → octadecenoate (n-C18:1) + sn-Glycero-3-phosphoethanolamine + H+  (cytosol)
   Genes: ECH74115_5266

147. Lysophospholipase L2 (2-acylglycerophosphoglycerol, n-C12:0)
   2-Acyl-sn-glycero-3-phosphoglycerol (n-C12:0) + H2O → Glycerophosphoglycerol + Dodecanoate (n-C12:0) + H+  (cytosol)
   Genes: ECH74115_5266

148. Lysophospholipase L2 (2-acylglycerophosphoglycerol, n-C14:0)
   2-Acyl-sn-glycero-3-phosphoglycerol (n-C14:0) + H2O → Glycerophosphoglycerol + tetradecanoate (n-C14:0) + H+  (cytosol)
   Genes: ECH74115_5266

149. Lysophospholipase L2 (2-acylglycerophosphoglycerol, n-C14:1)
   2-Acyl-sn-glycero-3-phosphoglycerol (n-C14:1) + H2O → Glycerophosphoglycerol + tetradecenoate (n-C14:1) + H+  (cytosol)
   Genes: ECH74115_5266

150. Lysophospholipase L2 (2-acylglycerophosphoglycerol, n-C16:0)
   2-Acyl-sn-glycero-3-phosphoglycerol (n-C16:0) + H2O → Glycerophosphoglycerol + H+ + Hexadecanoate (n-C16:0)  (cytosol)
   Genes: ECH74115_5266

151. Lysophospholipase L2 (2-acylglycerophosphoglycerol, n-C16:1)
   2-Acyl-sn-glycero-3-phosphoglycerol (n-C16:1) + H2O → Glycerophosphoglycerol + H+ + Hexadecenoate (n-C16:1)  (cytosol)
   Genes: ECH74115_5266

152. Lysophospholipase L2 (2-acylglycerophosphoglycerol, n-C18:0)
   2-Acyl-sn-glycero-3-phosphoglycerol (n-C18:0) + H2O → Glycerophosphoglycerol + octadecanoate (n-C18:0) + H+  (cytosol)
   Genes: ECH74115_5266

153. Lysophospholipase L2 (2-acylglycerophosphoglycerol, n-C18:1)
   2-Acyl-sn-glycero-3-phosphoglycerol (n-C18:1) + H2O → octadecenoate (n-C18:1) + Glycerophosphoglycerol + H+  (cytosol)
   Genes: ECH74115_5266

154. phosphatidylglycerol phosphate phosphatase (periplasm, n-C14:0), EC 3.1.3.27
   Phosphatidylglycerophosphate (didodecanoyl, n-C12:0) + H2O → Phosphate + Phosphatidylglycerol (didodecanoyl, n-C12:0)  (periplasm)
   Genes: ECH74115_0500 or ECH74115_1912

155. cardiolipin synthase (periplasmic, n-C12:0)
   2 Phosphatidylglycerol (didodecanoyl, n-C12:0) ⇌ cardiolipin (tetradodecanoyl, n-C12:0) + Glycerol  (periplasm)
   Genes: ECH74115_0937 or ECH74115_1735

156. cardiolipin hydrolase (periplasm, n-C12:0)
   cardiolipin (tetradodecanoyl, n-C12:0) + H2O → H+ + 1,2-didodecanoyl-sn-glycerol 3-phosphate + Phosphatidylglycerol (didodecanoyl, n-C12:0)  (periplasm)

157. Phosphatidate phosphatase (periplasmic, n-C12:0)
   1,2-didodecanoyl-sn-glycerol 3-phosphate + H2O → Phosphate + 1,2-Diacyl-sn-glycerol (didodecanoyl, n-C12:0)  (periplasm)
   Genes: ECH74115_1912

158. Phospholipase A1 (phosphatidate, n-C12:0) (periplasm), EC 3.1.1.32
   1,2-didodecanoyl-sn-glycerol 3-phosphate + H2O → Dodecanoate (n-C12:0) + 2-dodecanoyl-sn-glycerol 3-phosphate  (periplasm)
   Genes: ECH74115_5262

159. Phospholipase A2 (phosphatidate, n-C12:0) (periplasm), EC 3.1.1.4
   1,2-didodecanoyl-sn-glycerol 3-phosphate + H2O → H+ + Dodecanoate (n-C12:0) + 1-dodecanoyl-sn-glycerol 3-phosphate  (periplasm)
   Genes: ECH74115_5262

160. Lysophospholipase L1 (2-acylglycerophosphotidate, n-C12:0) (periplasm), EC 3.1.1.5
   1-dodecanoyl-sn-glycerol 3-phosphate + H2O → Glycerol 3-phosphate + H+ + Dodecanoate (n-C12:0)  (periplasm)
   Genes: ECH74115_0598

161. Phospholipase A1 (phosphatidylglycerol, n-C12:0) (periplasm)
   H2O + Phosphatidylglycerol (didodecanoyl, n-C12:0) → H+ + Dodecanoate (n-C12:0) + 2-Acyl-sn-glycero-3-phosphoglycerol (n-C12:0)  (periplasm)
   Genes: ECH74115_5262

162. Phospholipase A2 (phosphatidylglycerol, n-C12:0) (periplasm)
   H2O + Phosphatidylglycerol (didodecanoyl, n-C12:0) → H+ + Dodecanoate (n-C12:0) + 1-Acyl-sn-glycero-3-phosphoglycerol (n-C12:0)  (periplasm)
   Genes: ECH74115_5262

163. Lysophospholipase L1 (2-acylglycerophosphoglycerol, n-C12:0) (periplasm)
   H2O + 1-Acyl-sn-glycero-3-phosphoglycerol (n-C12:0) → H+ + Dodecanoate (n-C12:0) + Glycerophosphoglycerol  (periplasm)
   Genes: ECH74115_0598

164. Glycerophosphodiester phosphodiesterase (Glycerophosphoglycerol), EC 3.1.4.46
   Glycerophosphoglycerol + H2O → Glycerol 3-phosphate + H+ + Glycerol  (periplasm)
   Genes: ECH74115_3376

165. cardiolipin synthase (periplasmic, n-C14:0)
   2 Phosphatidylglycerol (ditetradecanoyl, n-C14:0) ⇌ cardiolipin (tetratetradecanoyl, n-C14:0) + Glycerol  (periplasm)
   Genes: ECH74115_1735 or ECH74115_0937

166. cardiolipin hydrolase (periplasm, n-C14:0)
   cardiolipin (tetratetradecanoyl, n-C14:0) + H2O → Phosphatidylglycerol (ditetradecanoyl, n-C14:0) + 1,2-ditetradecanoyl-sn-glycerol 3-phosphate + H+  (periplasm)

167. Phosphatidate phosphatase (periplasmic, n-C14:0)
   1,2-ditetradecanoyl-sn-glycerol 3-phosphate + H2O → 1,2-Diacyl-sn-glycerol (ditetradecanoyl, n-C14:0) + Phosphate  (periplasm)
   Genes: ECH74115_1912

168. Phospholipase A1 (phosphatidate, n-C14:0) (periplasm), EC 3.1.1.32
   1,2-ditetradecanoyl-sn-glycerol 3-phosphate + H2O → tetradecanoate (n-C14:0) + 2-tetradecanoyl-sn-glycerol 3-phosphate  (periplasm)
   Genes: ECH74115_5262

169. Phospholipase A2 (phosphatidate, n-C14:0) (periplasm), EC 3.1.1.4
   1,2-ditetradecanoyl-sn-glycerol 3-phosphate + H2O → tetradecanoate (n-C14:0) + H+ + 1-tetradecanoyl-sn-glycerol 3-phosphate  (periplasm)
   Genes: ECH74115_5262

170. Lysophospholipase L1 (2-acylglycerophosphotidate, n-C14:0) (periplasm), EC 3.1.1.5
   H2O + 1-tetradecanoyl-sn-glycerol 3-phosphate → tetradecanoate (n-C14:0) + Glycerol 3-phosphate + H+  (periplasm)
   Genes: ECH74115_0598

171. Phospholipase A1 (phosphatidylglycerol, n-C14:0) (periplasm)
   Phosphatidylglycerol (ditetradecanoyl, n-C14:0) + H2O → tetradecanoate (n-C14:0) + H+ + 2-Acyl-sn-glycero-3-phosphoglycerol (n-C14:0)  (periplasm)
   Genes: ECH74115_5262

172. Phospholipase A2 (phosphatidylglycerol, n-C14:0) (periplasm)
   Phosphatidylglycerol (ditetradecanoyl, n-C14:0) + H2O → tetradecanoate (n-C14:0) + H+ + 1-Acyl-sn-glycero-3-phosphoglycerol (n-C14:0)  (periplasm)
   Genes: ECH74115_5262

173. Lysophospholipase L1 (2-acylglycerophosphoglycerol, n-C14:0) (periplasm)
   1-Acyl-sn-glycero-3-phosphoglycerol (n-C14:0) + H2O → tetradecanoate (n-C14:0) + H+ + Glycerophosphoglycerol  (periplasm)
   Genes: ECH74115_0598

174. cardiolipin synthase (periplasmic, n-C14:1)
   2 Phosphatidylglycerol (ditetradec-7-enoyl, n-C14:1) ⇌ Glycerol + cardiolipin (tetratetradec-7-enoyl, n-C14:1)  (periplasm)
   Genes: ECH74115_0937 or ECH74115_1735

175. cardiolipin hydrolase (periplasm, n-C14:1)
   H2O + cardiolipin (tetratetradec-7-enoyl, n-C14:1) → 1,2-ditetradec-7-enoyl-sn-glycerol 3-phosphate + Phosphatidylglycerol (ditetradec-7-enoyl, n-C14:1) + H+  (periplasm)

176. Phosphatidate phosphatase (periplasmic, n-C14:1)
   1,2-ditetradec-7-enoyl-sn-glycerol 3-phosphate + H2O → 1,2-Diacyl-sn-glycerol (ditetradec-7-enoyl, n-C14:1) + Phosphate  (periplasm)
   Genes: ECH74115_1912

177. Phospholipase A1 (phosphatidate, n-C14:1) (periplasm), EC 3.1.1.32
   1,2-ditetradec-7-enoyl-sn-glycerol 3-phosphate + H2O → 2-tetradec-7-enoyl-sn-glycerol 3-phosphate + tetradecenoate (n-C14:1)  (periplasm)
   Genes: ECH74115_5262

178. Phospholipase A2 (phosphatidate, n-C14:1) (periplasm), EC 3.1.1.4
   1,2-ditetradec-7-enoyl-sn-glycerol 3-phosphate + H2O → H+ + tetradecenoate (n-C14:1) + 1-tetradec-7-enoyl-sn-glycerol 3-phosphate  (periplasm)
   Genes: ECH74115_5262

179. Lysophospholipase L1 (2-acylglycerophosphotidate, n-C14:1) (periplasm), EC 3.1.1.5
   H2O + 1-tetradec-7-enoyl-sn-glycerol 3-phosphate → Glycerol 3-phosphate + H+ + tetradecenoate (n-C14:1)  (periplasm)
   Genes: ECH74115_0598

180. Phospholipase A1 (phosphatidylglycerol, n-C14:1) (periplasm)
   Phosphatidylglycerol (ditetradec-7-enoyl, n-C14:1) + H2O → H+ + 2-Acyl-sn-glycero-3-phosphoglycerol (n-C14:1) + tetradecenoate (n-C14:1)  (periplasm)
   Genes: ECH74115_5262

181. Phospholipase A2 (phosphatidylglycerol, n-C14:1) (periplasm)
   Phosphatidylglycerol (ditetradec-7-enoyl, n-C14:1) + H2O → H+ + tetradecenoate (n-C14:1) + 1-Acyl-sn-glycero-3-phosphoglycerol (n-C14:1)  (periplasm)
   Genes: ECH74115_5262

182. Lysophospholipase L1 (2-acylglycerophosphoglycerol, n-C14:1) (periplasm)
   H2O + 1-Acyl-sn-glycero-3-phosphoglycerol (n-C14:1) → tetradecenoate (n-C14:1) + H+ + Glycerophosphoglycerol  (periplasm)
   Genes: ECH74115_0598

183. cardiolipin synthase (periplasmic, n-C16:0)
   2 Phosphatidylglycerol (dihexadecanoyl, n-C16:0) ⇌ Glycerol + cardiolipin (tetrahexadecanoyl, n-C16:0)  (periplasm)
   Genes: ECH74115_0937 or ECH74115_1735

184. cardiolipin hydrolase (periplasm, n-C16:0)
   cardiolipin (tetrahexadecanoyl, n-C16:0) + H2O → 1,2-dihexadecanoyl-sn-glycerol 3-phosphate + H+ + Phosphatidylglycerol (dihexadecanoyl, n-C16:0)  (periplasm)

185. Phosphatidate phosphatase (periplasmic, n-C16:0), EC 3.1.3.4
   1,2-dihexadecanoyl-sn-glycerol 3-phosphate + H2O → 1,2-Diacyl-sn-glycerol (dihexadecanoyl, n-C16:0) + Phosphate  (periplasm)
   Genes: ECH74115_1912

186. Phospholipase A1 (phosphatidate, n-C16:0) (periplasm), EC 3.1.1.32
   1,2-dihexadecanoyl-sn-glycerol 3-phosphate + H2O → Hexadecanoate (n-C16:0) + 2-hexadecanoyl-sn-glycerol 3-phosphate  (periplasm)
   Genes: ECH74115_5262

187. Phospholipase A2 (phosphatidate, n-C16:0) (periplasm), EC 3.1.1.4
   1,2-dihexadecanoyl-sn-glycerol 3-phosphate + H2O → Hexadecanoate (n-C16:0) + 1-hexadecanoyl-sn-glycerol 3-phosphate + H+  (periplasm)
   Genes: ECH74115_5262

188. Lysophospholipase L1 (2-acylglycerophosphotidate, n-C16:0) (periplasm), EC 3.1.1.5
   H2O + 1-hexadecanoyl-sn-glycerol 3-phosphate → Hexadecanoate (n-C16:0) + Glycerol 3-phosphate + H+  (periplasm)
   Genes: ECH74115_0598

189. Phospholipase A1 (phosphatidylglycerol, n-C16:0) (periplasm)
   H2O + Phosphatidylglycerol (dihexadecanoyl, n-C16:0) → Hexadecanoate (n-C16:0) + H+ + 2-Acyl-sn-glycero-3-phosphoglycerol (n-C16:0)  (periplasm)
   Genes: ECH74115_5262

190. Phospholipase A2 (phosphatidylglycerol, n-C16:0) (periplasm)
   H2O + Phosphatidylglycerol (dihexadecanoyl, n-C16:0) → Hexadecanoate (n-C16:0) + H+ + 1-Acyl-sn-glycero-3-phosphoglycerol (n-C16:0)  (periplasm)
   Genes: ECH74115_5262

191. Lysophospholipase L1 (2-acylglycerophosphoglycerol, n-C16:0) (periplasm)
   H2O + 1-Acyl-sn-glycero-3-phosphoglycerol (n-C16:0) → Hexadecanoate (n-C16:0) + H+ + Glycerophosphoglycerol  (periplasm)
   Genes: ECH74115_0598

192. cardiolipin synthase (periplasmic, n-C16:1)
   2 Phosphatidylglycerol (dihexadec-9-enoyl, n-C16:1) ⇌ cardiolipin (tetrahexadec-9-enoyl, n-C16:1) + Glycerol  (periplasm)
   Genes: ECH74115_1735 or ECH74115_0937

193. cardiolipin hydrolase (periplasm, n-C16:1)
   cardiolipin (tetrahexadec-9-enoyl, n-C16:1) + H2O → H+ + Phosphatidylglycerol (dihexadec-9-enoyl, n-C16:1) + 1,2-dihexadec-9-enoyl-sn-glycerol 3-phosphate  (periplasm)

194. Phosphatidate phosphatase (periplasmic, n-C16:1)
   1,2-dihexadec-9-enoyl-sn-glycerol 3-phosphate + H2O → Phosphate + 1,2-Diacyl-sn-glycerol (dihexadec-9-enoyl, n-C16:1)  (periplasm)
   Genes: ECH74115_1912

195. Phospholipase A1 (phosphatidate, n-C16:1) (periplasm)
   1,2-dihexadec-9-enoyl-sn-glycerol 3-phosphate + H2O → 2-hexadec-9-enoyl-sn-glycerol 3-phosphate + Hexadecenoate (n-C16:1)  (periplasm)
   Genes: ECH74115_5262

196. Phospholipase A2 (phosphatidate, n-C16:1) (periplasm)
   1,2-dihexadec-9-enoyl-sn-glycerol 3-phosphate + H2O → 1-hexadec-9-enoyl-sn-glycerol 3-phosphate + H+ + Hexadecenoate (n-C16:1)  (periplasm)
   Genes: ECH74115_5262

197. Lysophospholipase L1 (2-acylglycerophosphotidate, n-C16:1) (periplasm)
   1-hexadec-9-enoyl-sn-glycerol 3-phosphate + H2O → Glycerol 3-phosphate + H+ + Hexadecenoate (n-C16:1)  (periplasm)
   Genes: ECH74115_0598

198. Phospholipase A1 (phosphatidylglycerol, n-C16:1) (periplasm)
   Phosphatidylglycerol (dihexadec-9-enoyl, n-C16:1) + H2O → H+ + 2-Acyl-sn-glycero-3-phosphoglycerol (n-C16:1) + Hexadecenoate (n-C16:1)  (periplasm)
   Genes: ECH74115_5262

199. Phospholipase A2 (phosphatidylglycerol, n-C16:1) (periplasm)
   Phosphatidylglycerol (dihexadec-9-enoyl, n-C16:1) + H2O → H+ + 1-Acyl-sn-glycero-3-phosphoglycerol (n-C16:1) + Hexadecenoate (n-C16:1)  (periplasm)
   Genes: ECH74115_5262

200. Lysophospholipase L1 (2-acylglycerophosphoglycerol, n-C16:1) (periplasm)
   1-Acyl-sn-glycero-3-phosphoglycerol (n-C16:1) + H2O → H+ + Glycerophosphoglycerol + Hexadecenoate (n-C16:1)  (periplasm)
   Genes: ECH74115_0598

201. cardiolipin synthase (periplasmic, n-C18:0)
   2 Phosphatidylglycerol (dioctadecanoyl, n-C18:0) ⇌ cardiolipin (tetraoctadecanoyl, n-C18:0) + Glycerol  (periplasm)
   Genes: ECH74115_0937 or ECH74115_1735

202. cardiolipin hydrolase (periplasm, n-C18:0)
   cardiolipin (tetraoctadecanoyl, n-C18:0) + H2O → H+ + 1,2-dioctadecanoyl-sn-glycerol 3-phosphate + Phosphatidylglycerol (dioctadecanoyl, n-C18:0)  (periplasm)

203. Phosphatidate phosphatase (periplasmic, n-C18:0)
   H2O + 1,2-dioctadecanoyl-sn-glycerol 3-phosphate → 1,2-Diacyl-sn-glycerol (dioctadecanoyl, n-C18:0) + Phosphate  (periplasm)
   Genes: ECH74115_1912

204. Phospholipase A1 (phosphatidate, n-C18:0) (periplasm), EC 3.1.1.32
   H2O + 1,2-dioctadecanoyl-sn-glycerol 3-phosphate → octadecanoate (n-C18:0) + 2-octadecanoyl-sn-glycerol 3-phosphate  (periplasm)
   Genes: ECH74115_5262

205. Phospholipase A2 (phosphatidate, n-C18:0) (periplasm), EC 3.1.1.4
   H2O + 1,2-dioctadecanoyl-sn-glycerol 3-phosphate → 1-octadecanoyl-sn-glycerol 3-phosphate + octadecanoate (n-C18:0) + H+  (periplasm)
   Genes: ECH74115_5262

206. Lysophospholipase L1 (2-acylglycerophosphotidate, n-C18:0) (periplasm), EC 3.1.1.5
   1-octadecanoyl-sn-glycerol 3-phosphate + H2O → H+ + octadecanoate (n-C18:0) + Glycerol 3-phosphate  (periplasm)
   Genes: ECH74115_0598

207. Phospholipase A1 (phosphatidylglycerol, n-C18:0) (periplasm)
   H2O + Phosphatidylglycerol (dioctadecanoyl, n-C18:0) → 2-Acyl-sn-glycero-3-phosphoglycerol (n-C18:0) + octadecanoate (n-C18:0) + H+  (periplasm)
   Genes: ECH74115_5262

208. Phospholipase A2 (phosphatidylglycerol, n-C18:0) (periplasm)
   H2O + Phosphatidylglycerol (dioctadecanoyl, n-C18:0) → octadecanoate (n-C18:0) + H+ + 1-Acyl-sn-glycero-3-phosphoglycerol (n-C18:0)  (periplasm)
   Genes: ECH74115_5262

209. Lysophospholipase L1 (2-acylglycerophosphoglycerol, n-C18:0) (periplasm)
   H2O + 1-Acyl-sn-glycero-3-phosphoglycerol (n-C18:0) → octadecanoate (n-C18:0) + H+ + Glycerophosphoglycerol  (periplasm)
   Genes: ECH74115_0598

210. cardiolipin synthase (periplasmic, n-C18:1)
   2 Phosphatidylglycerol (dioctadec-11-enoyl, n-C18:1) ⇌ cardiolipin (tetraoctadec-11-enoyl, n-C18:1) + Glycerol  (periplasm)
   Genes: ECH74115_0937 or ECH74115_1735

211. cardiolipin hydrolase (periplasm, n-C18:1)
   H2O + cardiolipin (tetraoctadec-11-enoyl, n-C18:1) → H+ + Phosphatidylglycerol (dioctadec-11-enoyl, n-C18:1) + 1,2-dioctadec-11-enoyl-sn-glycerol 3-phosphate  (periplasm)

212. Phosphatidate phosphatase (periplasmic, n-C18:1)
   H2O + 1,2-dioctadec-11-enoyl-sn-glycerol 3-phosphate → Phosphate + 1,2-Diacyl-sn-glycerol (dioctadec-11-enoyl, n-C18:1)  (periplasm)
   Genes: ECH74115_1912

213. Phospholipase A1 (phosphatidate, n-C18:1) (periplasm)
   1,2-dioctadec-11-enoyl-sn-glycerol 3-phosphate + H2O → octadecenoate (n-C18:1) + 2-octadec-11-enoyl-sn-glycerol 3-phosphate  (periplasm)
   Genes: ECH74115_5262

214. Phospholipase A2 (phosphatidate, n-C18:1) (periplasm)
   H2O + 1,2-dioctadec-11-enoyl-sn-glycerol 3-phosphate → 1-octadec-11-enoyl-sn-glycerol 3-phosphate + octadecenoate (n-C18:1) + H+  (periplasm)
   Genes: ECH74115_5262

215. Lysophospholipase L1 (2-acylglycerophosphotidate, n-C18:1) (periplasm)
   1-octadec-11-enoyl-sn-glycerol 3-phosphate + H2O → Glycerol 3-phosphate + H+ + octadecenoate (n-C18:1)  (periplasm)
   Genes: ECH74115_0598

216. Phospholipase A1 (phosphatidylglycerol, n-C18:1) (periplasm)
   Phosphatidylglycerol (dioctadec-11-enoyl, n-C18:1) + H2O → octadecenoate (n-C18:1) + H+ + 2-Acyl-sn-glycero-3-phosphoglycerol (n-C18:1)  (periplasm)
   Genes: ECH74115_5262

217. Phospholipase A2 (phosphatidylglycerol, n-C18:1) (periplasm)
   Phosphatidylglycerol (dioctadec-11-enoyl, n-C18:1) + H2O → 1-Acyl-sn-glycero-3-phosphoglycerol (n-C18:1) + octadecenoate (n-C18:1) + H+  (periplasm)
   Genes: ECH74115_5262

218. Lysophospholipase L1 (2-acylglycerophosphoglycerol, n-C18:1) (periplasm)
   1-Acyl-sn-glycero-3-phosphoglycerol (n-C18:1) + H2O → octadecenoate (n-C18:1) + H+ + Glycerophosphoglycerol  (periplasm)
   Genes: ECH74115_0598

219. phosphatidylglycerol phosphate phosphatase (periplasm, n-C14:0)
   Phosphatidylglycerophosphate (ditetradecanoyl, n-C14:0) + H2O → Phosphatidylglycerol (ditetradecanoyl, n-C14:0) + Phosphate  (periplasm)
   Genes: ECH74115_0500 or ECH74115_1912

220. phosphatidylglycerol phosphate phosphatase (periplasm, n-C14:1)
   Phosphatidylglycerophosphate (ditetradec-7-enoyl, n-C14:1) + H2O → Phosphatidylglycerol (ditetradec-7-enoyl, n-C14:1) + Phosphate  (periplasm)
   Genes: ECH74115_0500 or ECH74115_1912

221. phosphatidylglycerol phosphate phosphatase (periplasm, n-C16:0), EC 3.1.3.27
   Phosphatidylglycerophosphate (dihexadecanoyl, n-C16:0) + H2O → Phosphate + Phosphatidylglycerol (dihexadecanoyl, n-C16:0)  (periplasm)
   Genes: ECH74115_0500 or ECH74115_1912

222. phosphatidylglycerol phosphate phosphatase (periplasm, n-C16:1), EC 3.1.3.27
   Phosphatidylglycerophosphate (dihexadec-9-enoyl, n-C16:1) + H2O → Phosphatidylglycerol (dihexadec-9-enoyl, n-C16:1) + Phosphate  (periplasm)
   Genes: ECH74115_0500 or ECH74115_1912

223. phosphatidylglycerol phosphate phosphatase (periplasm, n-C18:0), EC 3.1.3.27
   Phosphatidylglycerophosphate (dioctadecanoyl, n-C18:0) + H2O → Phosphate + Phosphatidylglycerol (dioctadecanoyl, n-C18:0)  (periplasm)
   Genes: ECH74115_0500 or ECH74115_1912

224. phosphatidylglycerol phosphate phosphatase (periplasm, n-C18:1), EC 3.1.3.27
   Phosphatidylglycerophosphate (dioctadec-11-enoyl, n-C18:1) + H2O → Phosphatidylglycerol (dioctadec-11-enoyl, n-C18:1) + Phosphate  (periplasm)
   Genes: ECH74115_0500 or ECH74115_1912

225. Phospholipase A1 (phosphatidylethanolamine, n-C12:0) (periplasm)
   phosphatidylethanolamine (didodecanoyl, n-C12:0) + H2O → H+ + Dodecanoate (n-C12:0) + 2-Acyl-sn-glycero-3-phosphoethanolamine (n-C12:0)  (periplasm)
   Genes: ECH74115_5262

226. Phospholipase A1 (phosphatidylethanolamine, n-C14:0) (periplasm)
   phosphatidylethanolamine (ditetradecanoyl, n-C14:0) + H2O → 2-Acyl-sn-glycero-3-phosphoethanolamine (n-C14:0) + H+ + tetradecanoate (n-C14:0)  (periplasm)
   Genes: ECH74115_5262

227. Phospholipase A1 (phosphatidylethanolamine, n-C14:1) (periplasm)
   phosphatidylethanolamine (ditetradec-7-enoyl, n-C14:1) + H2O → 2-Acyl-sn-glycero-3-phosphoethanolamine (n-C14:1) + H+ + tetradecenoate (n-C14:1)  (periplasm)
   Genes: ECH74115_5262

228. Phospholipase A1 (phosphatidylethanolamine, n-C16:0) (periplasm), EC 3.1.1.32
   phosphatidylethanolamine (dihexadecanoyl, n-C16:0) + H2O → Hexadecanoate (n-C16:0) + 2-Acyl-sn-glycero-3-phosphoethanolamine (n-C16:0) + H+  (periplasm)
   Genes: ECH74115_5262

229. Phospholipase A1 (phosphatidylethanolamine, n-C16:1) (periplasm)
   phosphatidylethanolamine (dihexadec-9enoyl, n-C16:1) + H2O → H+ + Hexadecenoate (n-C16:1) + 2-Acyl-sn-glycero-3-phosphoethanolamine (n-C16:1)  (periplasm)
   Genes: ECH74115_5262

230. Phospholipase A1 (phosphatidylethanolamine, n-C18:0) (periplasm), EC 3.1.1.32
   phosphatidylethanolamine (dioctadecanoyl, n-C18:0) + H2O → octadecanoate (n-C18:0) + 2-Acyl-sn-glycero-3-phosphoethanolamine (n-C18:0) + H+  (periplasm)
   Genes: ECH74115_5262

231. Phospholipase A1 (phosphatidylethanolamine, n-C18:1) (periplasm)
   phosphatidylethanolamine (dioctadec-11-enoyl, n-C18:1) + H2O → octadecenoate (n-C18:1) + H+ + 2-Acyl-sn-glycero-3-phosphoethanolamine (n-C18:1)  (periplasm)
   Genes: ECH74115_5262

232. Phospholipase A2 (phosphatidylethanolamine, n-C12:0) (periplasm)
   phosphatidylethanolamine (didodecanoyl, n-C12:0) + H2O → 1-Acyl-sn-glycero-3-phosphoethanolamine (n-C12:0) + H+ + Dodecanoate (n-C12:0)  (periplasm)
   Genes: ECH74115_5262

233. Lysophospholipase L1 (2-acylglycerophosphoethanolamine, n-C12:0) (periplasm)
   1-Acyl-sn-glycero-3-phosphoethanolamine (n-C12:0) + H2O → sn-Glycero-3-phosphoethanolamine + H+ + Dodecanoate (n-C12:0)  (periplasm)
   Genes: ECH74115_0598

234. Glycerophosphodiester phosphodiesterase (Glycerophosphoethanolamine), EC 3.1.4.2, 3.1.4.46
   sn-Glycero-3-phosphoethanolamine + H2O → Glycerol 3-phosphate + H+ + Ethanolamine  (periplasm)
   Genes: ECH74115_3376

235. Phospholipase A2 (phosphatidylethanolamine, n-C14:0) (periplasm)
   phosphatidylethanolamine (ditetradecanoyl, n-C14:0) + H2O → H+ + tetradecanoate (n-C14:0) + 1-Acyl-sn-glycero-3-phosphoethanolamine (n-C14:0)  (periplasm)
   Genes: ECH74115_5262

236. Lysophospholipase L1 (2-acylglycerophosphoethanolamine, n-C14:0) (periplasm)
   H2O + 1-Acyl-sn-glycero-3-phosphoethanolamine (n-C14:0) → sn-Glycero-3-phosphoethanolamine + H+ + tetradecanoate (n-C14:0)  (periplasm)
   Genes: ECH74115_0598

237. Phospholipase A2 (phosphatidylethanolamine, n-C14:1) (periplasm)
   phosphatidylethanolamine (ditetradec-7-enoyl, n-C14:1) + H2O → H+ + 1-Acyl-sn-glycero-3-phosphoethanolamine (n-C14:1) + tetradecenoate (n-C14:1)  (periplasm)
   Genes: ECH74115_5262

238. Lysophospholipase L1 (2-acylglycerophosphoethanolamine, n-C14:1) (periplasm)
   H2O + 1-Acyl-sn-glycero-3-phosphoethanolamine (n-C14:1) → sn-Glycero-3-phosphoethanolamine + H+ + tetradecenoate (n-C14:1)  (periplasm)
   Genes: ECH74115_0598

239. Phospholipase A2 (phosphatidylethanolamine, n-C16:0) (periplasm)
   phosphatidylethanolamine (dihexadecanoyl, n-C16:0) + H2O → Hexadecanoate (n-C16:0) + H+ + 1-Acyl-sn-glycero-3-phosphoethanolamine (n-C16:0)  (periplasm)
   Genes: ECH74115_5262

240. Lysophospholipase L1 (2-acylglycerophosphoethanolamine, n-C16:0) (periplasm)
   1-Acyl-sn-glycero-3-phosphoethanolamine (n-C16:0) + H2O → Hexadecanoate (n-C16:0) + sn-Glycero-3-phosphoethanolamine + H+  (periplasm)
   Genes: ECH74115_0598

241. Phospholipase A2 (phosphatidylethanolamine, n-C16:1) (periplasm)
   phosphatidylethanolamine (dihexadec-9enoyl, n-C16:1) + H2O → H+ + 1-Acyl-sn-glycero-3-phosphoethanolamine (n-C16:1) + Hexadecenoate (n-C16:1)  (periplasm)
   Genes: ECH74115_5262

242. Lysophospholipase L1 (2-acylglycerophosphoethanolamine, n-C16:1) (periplasm)
   1-Acyl-sn-glycero-3-phosphoethanolamine (n-C16:1) + H2O → sn-Glycero-3-phosphoethanolamine + H+ + Hexadecenoate (n-C16:1)  (periplasm)
   Genes: ECH74115_0598

243. Phospholipase A2 (phosphatidylethanolamine, n-C18:0) (periplasm)
   phosphatidylethanolamine (dioctadecanoyl, n-C18:0) + H2O → H+ + 1-Acyl-sn-glycero-3-phosphoethanolamine (n-C18:0) + octadecanoate (n-C18:0)  (periplasm)
   Genes: ECH74115_5262

244. Lysophospholipase L1 (2-acylglycerophosphoethanolamine, n-C18:0) (periplasm)
   1-Acyl-sn-glycero-3-phosphoethanolamine (n-C18:0) + H2O → octadecanoate (n-C18:0) + H+ + sn-Glycero-3-phosphoethanolamine  (periplasm)
   Genes: ECH74115_0598

245. Phospholipase A2 (phosphatidylethanolamine, n-C18:1) (periplasm)
   phosphatidylethanolamine (dioctadec-11-enoyl, n-C18:1) + H2O → H+ + octadecenoate (n-C18:1) + 1-Acyl-sn-glycero-3-phosphoethanolamine (n-C18:1)  (periplasm)
   Genes: ECH74115_5262

246. Lysophospholipase L1 (2-acylglycerophosphoethanolamine, n-C18:1) (periplasm)
   H2O + 1-Acyl-sn-glycero-3-phosphoethanolamine (n-C18:1) → H+ + sn-Glycero-3-phosphoethanolamine + octadecenoate (n-C18:1)  (periplasm)
   Genes: ECH74115_0598

Subsystem: Glycerophospholipid Metabolism